# Metabolic pathways - Argopecten irradians (bay scallop) (part 10 of 11)
KEGG pathway airr01100
Organism: Argopecten irradians (bay scallop) (Eukaryotes > Animals > other Protostomes > Mollusks)
Derived from the reference map by orthology, which does not show that the pathway is active here.

[Further reactions]
  ITP <=> IMP. ITP + H2O <=> IMP + Diphosphate (R00720, EC 3.6.1.66). Catalysed by XTP/dITP diphosphohydrolase: 138324906.
  ITP <=> IDP. ATP + IDP <=> ADP + ITP (R00722, EC 2.7.4.6). Catalysed by nucleoside-diphosphate kinase: 138307964, 138318902, 138327882; adenylate/nucleoside-diphosphate kinase: 138336070.
  Ethanol <=> Acetaldehyde. Ethanol + NADP+ <=> Acetaldehyde + NADPH + H+ (R00746, EC 1.1.1.2). Catalysed by alcohol dehydrogenase (NADP+): 138307370.
  Ethanol <=> Acetaldehyde. Ethanol + NAD+ <=> Acetaldehyde + NADH + H+ (R00754, EC 1.1.1.1). Catalysed by S-(hydroxymethyl)glutathione dehydrogenase / alcohol dehydrogenase: 138323401.
  D-Sorbitol <=> D-Fructose. D-Sorbitol + NAD+ <=> D-Fructose + NADH + H+ (R00875, EC 1.1.1.14). Catalysed by L-iditol 2-dehydrogenase: 138305120, 138317723, 138333025, 138333026.
  beta-Alanyl-L-arginine <=> beta-Alanine. ATP + L-Arginine + beta-Alanine <=> ADP + Orthophosphate + beta-Alanyl-L-arginine (R00912, EC 6.3.2.11). Catalysed by carnosine synthase: 138305665, 138307594, 138310370, 138311073, 138314163, 138314177, 138322211.
  Dolichyl phosphate D-mannose <=> GDP-mannose + Dolichyl phosphate. GDP-mannose + Dolichyl phosphate <=> GDP + Dolichyl phosphate D-mannose (R01009, EC 2.4.1.83). Catalysed by dolichol-phosphate mannosyltransferase: 138316242; dolichol-phosphate mannosyltransferase subunit 3: 138336086.
  D-Ribose <=> D-Ribose 5-phosphate. ATP + D-Ribose <=> ADP + D-Ribose 5-phosphate (R01051, EC 2.7.1.15). Catalysed by ribokinase: 138318522.
  ADP-ribose <=> D-Ribose 5-phosphate. ADP-ribose + H2O <=> AMP + D-Ribose 5-phosphate (R01054, EC 3.6.1.13, 3.6.1.53). Catalysed by manganese-dependent ADP-ribose/CDP-alcohol diphosphatase: 138313926, 138324038, 138324040, 138324041; ADP-ribose diphosphatase / 8-oxo-dGDP phosphatase / ADP-D-ribose pyrophosphorylase: 138336333; ADP-ribose diphosphatase: 138330677, 138331313.
  Histamine <=> L-Histidine. L-Histidine <=> Histamine + CO2 (R01167, EC 4.1.1.22). Catalysed by histidine decarboxylase: 138306220.
  2-Oxosuccinamate <=> Oxaloacetate. 2-Oxosuccinamate + H2O <=> Oxaloacetate + Ammonia (R00348, EC 3.5.1.3). Catalysed by omega-amidase: 138334865.
  Acyl-[acyl-carrier protein] <=> trans-2,3-Dehydroacyl-[acyl-carrier protein]. Acyl-[acyl-carrier protein] + NADP+ <=> trans-2,3-Dehydroacyl-[acyl-carrier protein] + NADPH + H+ (R01404, EC 1.3.1.-). Catalysed by fatty acid synthase, animal type: 138322617, 138323618; mitochondrial enoyl-[acyl-carrier protein] reductase / trans-2-enoyl-CoA reductase: 138328045.
  D-Xylose <=> D-Xylonolactone. D-Xylose + NADP+ <=> D-Xylonolactone + NADPH + H+ (R01430, EC 1.1.1.179). Catalysed by dihydrodiol dehydrogenase / D-xylose 1-dehydrogenase (NADP): 138335124.
  D-Xylose <=> Xylitol. Xylitol + NADP+ <=> D-Xylose + NADPH + H+ (R01431, EC 1.1.1.21). Catalysed by aldehyde reductase: 138314175, 138314508, 138328802, 138329112, 138329510, 138334821, 138334822, 138334823.
  D-Xylose <=> D-Xylulose (R01432, EC 5.3.1.5). Catalysed by xylose isomerase: 138325763.
  Cob(I)alamin <=> Cobamide coenzyme. ATP + Cob(I)alamin <=> Triphosphate + Cobamide coenzyme (R01492, EC 2.5.1.17). Catalysed by cob(I)alamin adenosyltransferase: 138327259, 138331823.
  Deoxycytidine <=> dCMP. dCMP + H2O <=> Deoxycytidine + Orthophosphate (R01664, EC 3.1.3.5). Catalysed by 5'-nucleotidase: 138312694, 138315490, 138323250, 138334744, 138335211; 5'-nucleotidase: 138306637, 138324088.
  Butanoic acid <=> Butanoyl-CoA. ATP + Butanoic acid + CoA <=> AMP + Diphosphate + Butanoyl-CoA (R01176, EC 6.2.1.2). Catalysed by medium-chain acyl-CoA synthetase: 138324381.
  Pyridoxal <=> Pyridoxamine. Pyridoxamine + H2O + Oxygen <=> Pyridoxal + Ammonia + Hydrogen peroxide (R01710, EC 1.4.3.5). Catalysed by pyridoxamine 5'-phosphate oxidase: 138314881.
  Pyridoxal <=> Pyridoxine. Pyridoxine + Oxygen <=> Pyridoxal + Hydrogen peroxide (R01711, EC 1.4.3.5). Catalysed by pyridoxamine 5'-phosphate oxidase: 138314881.
  (R)-S-Lactoylglutathione <=> (R)-Lactate. (R)-S-Lactoylglutathione + H2O <=> Glutathione + (R)-Lactate (R01736, EC 3.1.2.6). Catalysed by hydroxyacylglutathione hydrolase: 138314898.
  D-Sorbitol <=> alpha-D-Glucose. D-Sorbitol + NADP+ <=> alpha-D-Glucose + NADPH + H+ (R01787, EC 1.1.1.21). Catalysed by aldehyde reductase: 138314175, 138314508, 138328802, 138329112, 138329510, 138334821, 138334822, 138334823.
  Sedoheptulose <=> Sedoheptulose 7-phosphate. ATP + Sedoheptulose <=> ADP + Sedoheptulose 7-phosphate (R01844, EC 2.7.1.14). Catalysed by sedoheptulokinase: 138332111.
  D-Glucosamine <=> D-Glucosamine 6-phosphate. ATP + D-Glucosamine <=> ADP + D-Glucosamine 6-phosphate (R01961, EC 2.7.1.1). Catalysed by hexokinase: 138330404, 138335403, 138335519.
  Histamine <=> Imidazole-4-acetaldehyde. Histamine + Oxygen + H2O <=> Imidazole-4-acetaldehyde + Ammonia + Hydrogen peroxide (R02150, EC 1.4.3.22). Catalysed by diamine oxidase: 138332830, 138333084, 138333085, 138333866, 138333867, 138333868, 138333869, 138333870, 138335362.
  Imidazole-4-acetaldehyde <=> Imidazole-4-acetate. Imidazole-4-acetaldehyde + NAD+ + H2O <=> Imidazole-4-acetate + NADH + H+ (R04065, EC 1.2.1.3). Catalysed by aldehyde dehydrogenase (NAD+): 138329596, 138333342, 138333717, 138333905, 138336197; aldehyde dehydrogenase family 9 member A1: 138314650; aldehyde dehydrogenase family 7 member A1: 138333733.
  N-Methylhistamine <=> Methylimidazole acetaldehyde. N-Methylhistamine + H2O + Oxygen <=> Methylimidazole acetaldehyde + Ammonia + Hydrogen peroxide (R04674, EC 1.4.3.22, 1.4.3.4). Catalysed by monoamine oxidase: 138306153, 138306305, 138306828, 138306933, 138307669, 138317918, 138322911, 138323038; diamine oxidase: 138332830, 138333084, 138333085, 138333866, 138333867, 138333868, 138333869, 138333870, 138335362.
  5alpha-Pregnane-3,20-dione <=> Progesterone. 5alpha-Pregnane-3,20-dione + NADP+ <=> Progesterone + NADPH + H+ (R02208, EC 1.3.1.22). Catalysed by 3-oxo-5-alpha-steroid 4-dehydrogenase 3 / polyprenol reductase: 138328217.
  Prostaglandin H2 <=> Prostaglandin G2. Prostaglandin H2 + Acceptor + H2O <=> Prostaglandin G2 + Reduced acceptor (R00073, EC 1.14.99.1). Catalysed by prostaglandin-endoperoxide synthase 2: 138321431.
  Prostaglandin G2 <=> Arachidonate. Arachidonate + 2 Oxygen <=> Prostaglandin G2 (R01590, EC 1.14.99.1). Catalysed by prostaglandin-endoperoxide synthase 2: 138321431.
  Arachidonate <=> Phosphatidylcholine. Phosphatidylcholine + H2O <=> 1-Acyl-sn-glycero-3-phosphocholine + Arachidonate (R01317, EC 3.1.1.4). Catalysed by secretory phospholipase A2: 138307294, 138307463, 138307847, 138313840, 138315352, 138322789, 138322851, 138331889; cytosolic phospholipase A2: 138308053, 138308255, 138321432; calcium-independent phospholipase A2: 138324283; HRAS-like suppressor 3: 138320677, 138321328, 138321384, 138321887, 138321888, 138321890, 138322237, 138333795.
  Arachidonate <=> 14,15-EET. Arachidonate + Oxygen + NADPH + H+ <=> 14,15-EET + NADP+ + H2O (R07048, EC 1.14.14.1). Catalysed by cytochrome P450 family 2 subfamily B: 138326995; cytochrome P450 family 2 subfamily J: 138309854, 138317049, 138319190, 138324913, 138327594, 138327595, 138327597, 138327739, 138327740, 138327743, 138328299.
  Arachidonate <=> 11,12-EET. Arachidonate + Oxygen + NADPH + H+ <=> 11,12-EET + NADP+ + H2O (R07050, EC 1.14.14.1). Catalysed by cytochrome P450 family 2 subfamily B: 138326995; cytochrome P450 family 2 subfamily J: 138309854, 138317049, 138319190, 138324913, 138327594, 138327595, 138327597, 138327739, 138327740, 138327743, 138328299.
  Arachidonate <=> 8,9-EET. Arachidonate + Oxygen + NADPH + H+ <=> 8,9-EET + NADP+ + H2O (R07051, EC 1.14.14.1). Catalysed by cytochrome P450 family 2 subfamily B: 138326995; cytochrome P450 family 2 subfamily J: 138309854, 138317049, 138319190, 138324913, 138327594, 138327595, 138327597, 138327739, 138327740, 138327743, 138328299.
  Arachidonate <=> 5,6-EET. Arachidonate + Oxygen + NADPH + H+ <=> 5,6-EET + NADP+ + H2O (R07052, EC 1.14.14.1). Catalysed by cytochrome P450 family 2 subfamily B: 138326995; cytochrome P450 family 2 subfamily J: 138309854, 138317049, 138319190, 138324913, 138327594, 138327595, 138327597, 138327739, 138327740, 138327743, 138328299.
  Prostaglandin D2 <=> Prostaglandin H2. Prostaglandin H2 <=> Prostaglandin D2 (R02266, EC 5.3.99.2). Catalysed by prostaglandin-H2 D-isomerase / glutathione transferase: 138304781, 138304944, 138304946, 138310559, 138335915, 138335916, 138335918, 138336670, 138336671, 138336673, 138336676.
  Thromboxane A2 <=> Prostaglandin H2. Prostaglandin H2 <=> Thromboxane A2 (R02268, EC 5.3.99.5). Catalysed by thromboxane-A synthase: 138314302, 138328387, 138328388.
  Nicotinamide-beta-riboside <=> Nicotinamide. Nicotinamide-beta-riboside + Orthophosphate <=> Nicotinamide + alpha-D-Ribose 1-phosphate (R02294, EC 2.4.2.1). Catalysed by purine-nucleoside phosphorylase: 138308850, 138315196.
  Nicotinamide-beta-riboside <=> Nicotinamide D-ribonucleotide. Nicotinamide D-ribonucleotide + H2O <=> Nicotinamide-beta-riboside + Orthophosphate (R02323, EC 3.1.3.5). Catalysed by 5'-nucleotidase: 138312694, 138315490, 138323250, 138334744, 138335211; 5'-nucleotidase: 138306637, 138324088.
  Nicotinamide D-ribonucleotide <=> NAD+. NAD+ + H2O <=> AMP + Nicotinamide D-ribonucleotide (R00103, EC 3.6.1.22). Catalysed by NAD+ diphosphatase: 138332860.
  Nicotinamide D-ribonucleotide <=> NAD+. ATP + Nicotinamide D-ribonucleotide <=> Diphosphate + NAD+ (R00137, EC 2.7.7.1, 2.7.7.18). Catalysed by nicotinamide mononucleotide adenylyltransferase: 138335177.
  Nicotinamide D-ribonucleotide <=> Nicotinamide. Nicotinamide D-ribonucleotide + Diphosphate <=> Nicotinamide + 5-Phospho-alpha-D-ribose 1-diphosphate (R01271, EC 2.4.2.12). Catalysed by nicotinamide phosphoribosyltransferase: 138336753.
  Nicotinamide-beta-riboside <=> Nicotinamide D-ribonucleotide. ATP + Nicotinamide-beta-riboside <=> ADP + Nicotinamide D-ribonucleotide (R02324, EC 2.7.1.22). Catalysed by nicotinamide/nicotinate riboside kinase: 138332554.
  Bilirubin <=> Bilirubin beta-diglucuronide. 2 UDP-glucuronate + Bilirubin <=> 2 UDP + Bilirubin beta-diglucuronide (R02389, EC 2.4.1.17). Catalysed by glucuronosyltransferase: 138306297, 138310186, 138319731, 138322138, 138326830.
  Bilirubin <=> Biliverdin. Bilirubin + NAD+ <=> Biliverdin + NADH + H+ (R02391, EC 1.3.1.24). Catalysed by biliverdin reductase: 138313914, 138334241.
  Bilirubin <=> Biliverdin. Bilirubin + NADP+ <=> Biliverdin + NADPH + H+ (R02393, EC 1.3.1.24). Catalysed by biliverdin reductase: 138313914, 138334241.
  L-Rhamnonate <=> 2-Dehydro-3-deoxy-L-rhamnonate. L-Rhamnonate <=> 2-Dehydro-3-deoxy-L-rhamnonate + H2O (R03774, EC 4.2.1.90). Catalysed by L-rhamnonate dehydratase: 138328121.
  Cysteamine <=> Hypotaurine. Cysteamine + Oxygen <=> Hypotaurine (R02467, EC 1.13.11.19). Catalysed by cysteamine dioxygenase: 138335145.
  Deoxycytidine <=> Deoxyuridine. Deoxycytidine + H2O <=> Deoxyuridine + Ammonia (R02485, EC 3.5.4.5). Catalysed by cytidine deaminase: 138328763, 138328943.
  Deoxyuridine <=> dUMP. ATP + Deoxyuridine <=> ADP + dUMP (R02099, EC 2.7.1.21). Catalysed by thymidine kinase: 138308120, 138315388, 138323286.
  Deoxyuridine <=> dUMP. dUMP + H2O <=> Deoxyuridine + Orthophosphate (R02102, EC 3.1.3.5). Catalysed by 5'-nucleotidase: 138312694, 138315490, 138323250, 138334744, 138335211; 5'-nucleotidase: 138306637, 138324088.
  Deoxyuridine <=> Uracil. Deoxyuridine + Orthophosphate <=> Uracil + 2-Deoxy-D-ribose 1-phosphate (R02484, EC 2.4.2.3, 2.4.2.4, 2.4.2.1). Catalysed by uridine phosphorylase: 138320616, 138321063; thymidine phosphorylase: 138304726, 138304735, 138306433; purine-nucleoside phosphorylase: 138308850, 138315196.
  Cinnamoyl-CoA <=> trans-Cinnamate. ATP + trans-Cinnamate + CoA <=> AMP + Diphosphate + Cinnamoyl-CoA (R02255, EC 6.2.1.12). Catalysed by 4-coumarate--CoA ligase: 138317355, 138324301, 138330264, 138330353.
  (R)-Lactaldehyde <=> Methylglyoxal. (R)-Lactaldehyde + NAD+ <=> Methylglyoxal + NADH + H+ (R02527, EC 1.1.1.79). Catalysed by glyoxylate/hydroxypyruvate reductase: 138310285, 138314794, 138314802, 138327127, 138328030, 138328335.
  (R)-S-Lactoylglutathione <=> Methylglyoxal. (R)-S-Lactoylglutathione <=> Glutathione + Methylglyoxal (R02530, EC 4.4.1.5). Catalysed by lactoylglutathione lyase: 138318885.
  Prostaglandin F2alpha <=> Prostaglandin E2. Prostaglandin F2alpha + NADP+ <=> Prostaglandin E2 + NADPH + H+ (R02581, EC 1.1.1.184, 1.1.1.189). Catalysed by carbonyl reductase 1: 138318864, 138324983, 138324984, 138324985, 138326769, 138326979, 138332641.
  Prostaglandin E2 <=> Prostaglandin H2. Prostaglandin H2 <=> Prostaglandin E2 (R02265, EC 5.3.99.3). Catalysed by microsomal prostaglandin-E synthase 2: 138330358; cytosolic prostaglandin-E synthase: 138314637.
  N-Trimethyl-2-aminoethylphosphonate <=> CMP-N-trimethyl-2-aminoethylphosphonate. CTP + N-Trimethyl-2-aminoethylphosphonate <=> Diphosphate + CMP-N-trimethyl-2-aminoethylphosphonate (R02590, EC 2.7.7.15). Catalysed by choline-phosphate cytidylyltransferase: 138306902.
  CMP-N-trimethyl-2-aminoethylphosphonate <=> Diacylglyceryl-N-trimethyl-2-aminoethylphosphonate. CMP-N-trimethyl-2-aminoethylphosphonate + 1,2-Diacyl-sn-glycerol <=> CMP + Diacylglyceryl-N-trimethyl-2-aminoethylphosphonate (R04922, EC 2.7.8.2). Catalysed by choline/ethanolamine phosphotransferase: 138330176.
  beta-D-Fructose 2,6-bisphosphate <=> beta-D-Fructose 6-phosphate. beta-D-Fructose 2,6-bisphosphate + H2O <=> beta-D-Fructose 6-phosphate + Orthophosphate (R02731, EC 3.1.3.46). Catalysed by fructose-2,6-bisphosphatase: 138333827.
  beta-D-Fructose 6-phosphate <=> alpha-D-Glucose 6-phosphate. alpha-D-Glucose 6-phosphate <=> beta-D-Fructose 6-phosphate (R02740, EC 5.3.1.9). Catalysed by glucose-6-phosphate isomerase: 138315235.
  2-Deoxy-D-ribose 1-phosphate <=> 2-Deoxy-D-ribose 5-phosphate (R02749, EC 5.4.2.7). Catalysed by phosphoglucomutase / phosphopentomutase: 138328084.
  2-Deoxy-D-ribose 5-phosphate <=> D-Glyceraldehyde 3-phosphate. 2-Deoxy-D-ribose 5-phosphate <=> D-Glyceraldehyde 3-phosphate + Acetaldehyde (R01066, EC 4.1.2.4). Catalysed by deoxyribose-phosphate aldolase: 138331917.
  2-Deoxy-D-ribose 5-phosphate <=> Deoxyribose. 2-Deoxy-D-ribose 5-phosphate + ADP <=> Deoxyribose + ATP (R02750, EC 2.7.1.15). Catalysed by ribokinase: 138318522.
  (3R)-3-Hydroxyacyl-[acyl-carrier protein] <=> trans-2,3-Dehydroacyl-[acyl-carrier protein]. (3R)-3-Hydroxyacyl-[acyl-carrier protein] <=> trans-2,3-Dehydroacyl-[acyl-carrier protein] + H2O (R10208, EC 4.2.1.-). Catalysed by 3-hydroxyacyl-thioester dehydratase, animal type: 138318134.
  XTP <=> Xanthosine 5'-phosphate. XTP + H2O <=> Xanthosine 5'-phosphate + Diphosphate (R02720, EC 3.6.1.66). Catalysed by XTP/dITP diphosphohydrolase: 138324906.
  5-Hydroxyindoleacetaldehyde <=> Serotonin. Serotonin + H2O + Oxygen <=> 5-Hydroxyindoleacetaldehyde + Ammonia + Hydrogen peroxide (R02908, EC 1.4.3.4). Catalysed by monoamine oxidase: 138306153, 138306305, 138306828, 138306933, 138307669, 138317918, 138322911, 138323038.
  Pantetheine <=> Pantetheine 4'-phosphate. ATP + Pantetheine <=> ADP + Pantetheine 4'-phosphate (R02971, EC 2.7.1.33). Catalysed by type II pantothenate kinase: 138308348.
  Pantetheine <=> Pantothenate. Pantetheine + H2O <=> Pantothenate + Cysteamine (R02973, EC 3.5.1.92). Catalysed by pantetheine hydrolase: 138331651, 138333349, 138333350, 138333351.
  Leukotriene B4 <=> Leukotriene A4. Leukotriene A4 + H2O <=> Leukotriene B4 (R03057, EC 3.3.2.6). Catalysed by leukotriene-A4 hydrolase: 138335962.
  Leukotriene A4 <=> 5(S)-HPETE. 5(S)-HPETE <=> Leukotriene A4 + H2O (R03058, EC 1.13.11.34). Catalysed by arachidonate 5-lipoxygenase: 138326735, 138326766, 138327778, 138327781, 138327782, 138327784, 138327785, 138327786.
  5(S)-HPETE <=> Arachidonate. Arachidonate + Oxygen <=> 5(S)-HPETE (R01595, EC 1.13.11.34). Catalysed by arachidonate 5-lipoxygenase: 138326735, 138326766, 138327778, 138327781, 138327782, 138327784, 138327785, 138327786.
  5(S)-HPETE <=> 5(S)-HETE. 2 Glutathione + 5(S)-HPETE <=> Glutathione disulfide + 5(S)-HETE + H2O (R07034, EC 1.11.1.12). Catalysed by phospholipid-hydroperoxide glutathione peroxidase: 138325876.
  4-Trimethylammoniobutanal <=> 4-Trimethylammoniobutanoate. 4-Trimethylammoniobutanal + NAD+ + H2O <=> 4-Trimethylammoniobutanoate + NADH + H+ (R03283, EC 1.2.1.3, 1.2.1.47). Catalysed by aldehyde dehydrogenase (NAD+): 138329596, 138333342, 138333717, 138333905, 138336197; aldehyde dehydrogenase family 9 member A1: 138314650; aldehyde dehydrogenase family 7 member A1: 138333733.
  4-Trimethylammoniobutanoate <=> Carnitine. 4-Trimethylammoniobutanoate + 2-Oxoglutarate + Oxygen <=> Carnitine + Succinate + CO2 (R02397, EC 1.14.11.1). Catalysed by gamma-butyrobetaine dioxygenase: 138310322, 138322752, 138323172, 138324904, 138326874.
  Pseudouridine <=> Pseudouridine 5'-phosphate. ATP + Pseudouridine <=> ADP + Pseudouridine 5'-phosphate (R03315, EC 2.7.1.83). Catalysed by pseudouridylate synthase / pseudouridine kinase: 138308747.
  Protein lysine <=> Procollagen 5-hydroxy-L-lysine. Protein lysine + 2-Oxoglutarate + Oxygen <=> Procollagen 5-hydroxy-L-lysine + Succinate + CO2 (R03376, EC 1.14.11.4). Catalysed by procollagen-lysine,2-oxoglutarate 5-dioxygenase, invertebrate: 138314695.
  Procollagen 5-hydroxy-L-lysine <=> 5-(D-Galactosyloxy)-L-lysine-procollagen. UDP-alpha-D-galactose + Procollagen 5-hydroxy-L-lysine <=> UDP + 5-(D-Galactosyloxy)-L-lysine-procollagen (R03380, EC 2.4.1.50). Catalysed by collagen beta-1,O-galactosyltransferase: 138321441.
  L-Hydroxylysine <=> 5-Phosphooxy-L-lysine. GTP + L-Hydroxylysine <=> GDP + 5-Phosphooxy-L-lysine (R03378, EC 2.7.1.81). Catalysed by hydroxylysine kinase: 138311998, 138317332, 138333098, 138334890, 138335600, 138335604.
  1-(1-Alkenyl)-sn-glycero-3-phosphoethanolamine <=> sn-Glycero-3-phosphoethanolamine. 1-(1-Alkenyl)-sn-glycero-3-phosphoethanolamine + H2O <=> Aldehyde + sn-Glycero-3-phosphoethanolamine (R03415, EC 3.3.2.2). Catalysed by alkenylglycerophosphocholine hydrolase: 138319275, 138329717.
  N6,N6,N6-Trimethyl-L-lysine <=> (3S)-3-Hydroxy-N6,N6,N6-trimethyl-L-lysine. N6,N6,N6-Trimethyl-L-lysine + 2-Oxoglutarate + Oxygen <=> (3S)-3-Hydroxy-N6,N6,N6-trimethyl-L-lysine + Succinate + CO2 (R03451, EC 1.14.11.8). Catalysed by trimethyllysine dioxygenase: 138307369, 138307960.
  1D-myo-Inositol 3,4,5,6-tetrakisphosphate <=> 1D-myo-Inositol 1,3,4,5,6-pentakisphosphate. ATP + 1D-myo-Inositol 3,4,5,6-tetrakisphosphate <=> ADP + 1D-myo-Inositol 1,3,4,5,6-pentakisphosphate (R03479, EC 2.7.1.134). Catalysed by inositol-1,3,4-trisphosphate 5/6-kinase / inositol-tetrakisphosphate 1-kinase: 138318595.
  Phylloquinone <=> Vitamin K1 epoxide. Phylloquinone + Oxidized dithiothreitol + H2O <=> Vitamin K1 epoxide + Dithiothreitol (R03511, EC 1.17.4.4). Catalysed by vitamin-K-epoxide reductase (warfarin-sensitive): 138331094.
  Vitamin K1 epoxide <=> Phylloquinol. Gla protein + Vitamin K1 epoxide + H2O <=> Gla protein precursor + Phylloquinol + CO2 + Oxygen (R05144, EC 4.1.1.90). Catalysed by vitamin K-dependent gamma-carboxylase: 138323228, 138326189, 138326259.
  2-Hydroxyglutarate <=> 2-Oxoglutarate. 2-Hydroxyglutarate + FAD <=> 2-Oxoglutarate + FADH2 (R03534, EC 1.1.99.2). Catalysed by 2-hydroxyglutarate dehydrogenase: 138318252.
  Carbamate <=> Carbamoyl phosphate. ATP + Carbamate <=> ADP + Carbamoyl phosphate (R01395, EC 6.3.5.5). Catalysed by carbamoyl-phosphate synthase / aspartate carbamoyltransferase / dihydroorotase: 138316324.
  L-Selenocysteine <=> L-Alanine + Hydrogen selenide. L-Selenocysteine + Reduced acceptor <=> Hydrogen selenide + L-Alanine + Acceptor (R03599, EC 4.4.1.16). Catalysed by selenocysteine lyase: 138316177.
  Hydrogen selenide <=> Selenophosphoric acid. ATP + Hydrogen selenide + H2O <=> AMP + Selenophosphoric acid + Orthophosphate (R03595, EC 2.7.9.3). Catalysed by selenide, water dikinase: 138335946.
  Selenophosphoric acid <=> L-Selenocysteinyl-tRNA(Sec). O-Phosphoseryl-tRNA(Sec) + Selenophosphoric acid + H2O <=> L-Selenocysteinyl-tRNA(Sec) + 2 Orthophosphate (R08224, EC 2.9.1.2). Catalysed by O-phospho-L-seryl-tRNASec:L-selenocysteinyl-tRNA synthase: 138335305.
  Linoleate <=> Phosphatidylcholine. Phosphatidylcholine + H2O <=> 1-Acyl-sn-glycero-3-phosphocholine + Linoleate (R07064, EC 3.1.1.4). Catalysed by secretory phospholipase A2: 138307294, 138307463, 138307847, 138313840, 138315352, 138322789, 138322851, 138331889; cytosolic phospholipase A2: 138308053, 138308255, 138321432; calcium-independent phospholipase A2: 138324283; HRAS-like suppressor 3: 138320677, 138321328, 138321384, 138321887, 138321888, 138321890, 138322237, 138333795.
  Glutaminyl-tRNA <=> L-Glutamine. ATP + L-Glutamine + tRNA(Gln) <=> AMP + Diphosphate + Glutaminyl-tRNA (R03652, EC 6.1.1.18). Catalysed by glutaminyl-tRNA synthetase: 138304780.
  5,6-Dihydroxyindole <=> Indole-5,6-quinone. 2 5,6-Dihydroxyindole + Oxygen <=> 2 Indole-5,6-quinone + 2 H2O (R04884, EC 1.14.18.1). Catalysed by tyrosinase: 138316017.
  2-Dehydro-3-deoxy-L-fuconate <=> L-Fuconate. L-Fuconate <=> 2-Dehydro-3-deoxy-L-fuconate + H2O (R03688, EC 4.2.1.68). Catalysed by L-fuconate dehydratase: 138325688.
  Aminoacetone <=> Methylglyoxal. Aminoacetone + H2O + Oxygen <=> Methylglyoxal + Ammonia + Hydrogen peroxide (R02529, EC 1.4.3.21, 1.4.3.4). Catalysed by monoamine oxidase: 138306153, 138306305, 138306828, 138306933, 138307669, 138317918, 138322911, 138323038; primary-amine oxidase: 138324362.
  Linoleoyl-CoA <=> gamma-Linolenoyl-CoA. Linoleoyl-CoA + 2 Ferrocytochrome b5 + Oxygen + 2 H+ <=> gamma-Linolenoyl-CoA + 2 Ferricytochrome b5 + 2 H2O (R03814, EC 1.14.19.3). Catalysed by acyl-CoA 6-desaturase (Delta-6 desaturase): 138310270, 138310774, 138312538.
  Phylloquinone <=> Phylloquinol. Phylloquinone + NADH + H+ <=> Phylloquinol + NAD+ (R03816, EC 1.6.5.2). Catalysed by NAD(P)H dehydrogenase (quinone): 138317303, 138318596, 138318601.
  Tryparedoxin <=> Tryparedoxin disulfide. 2'-Deoxyribonucleoside diphosphate + Tryparedoxin disulfide + H2O <=> Ribonucleoside diphosphate + Tryparedoxin (R08363, EC 1.17.4.1). Catalysed by ribonucleoside-diphosphate reductase subunit M1: 138328287; ribonucleoside-diphosphate reductase subunit M2: 138325656.
  Protein lysine <=> Protein N6-methyl-L-lysine. Protein lysine + S-Adenosyl-L-methionine <=> Protein N6-methyl-L-lysine + S-Adenosyl-L-homocysteine (R03875, EC 2.1.1.354, 2.1.1.355, 2.1.1.356, 2.1.1.357, 2.1.1.361, 2.1.1.367, 2.1.1.60). Catalysed by [histone H3]-lysine9 N-methyltransferase (ecotropic virus integration site 1 protein): 138319110; [histone H3]-lysine9 N-trimethyltransferase SUV39H: 138336160; [histone H3]-lysine9 N-trimethyltransferase EHMT: 138320408; [histone H3]-lysine4 N-trimethyltransferase SETD1: 138331963; [histone H3]-lysine36 N-dimethyltransferase NSD2: 138311482; [histone H3]-lysine4/36 N-trimethyltransferase SMYD: 138320732; [histone H4]-lysine20 N-methyltransferase SETD8: 138331253; [histone H3]-lysine27 N-trimethyltransferase EZH2: 138310246; [histone H3]-lysine36 N-dimethyltransferase SETMAR: 138304924; calmodulin-lysine N-methyltransferase: 138317994; [histone H3]-lysine4 N-trimethyltransferase PRDM7/9: 138305435.
  Protein N6-methyl-L-lysine <=> Protein N6,N6-dimethyl-L-lysine. S-Adenosyl-L-methionine + Protein N6-methyl-L-lysine <=> S-Adenosyl-L-homocysteine + Protein N6,N6-dimethyl-L-lysine (R04866, EC 2.1.1.354, 2.1.1.355, 2.1.1.356, 2.1.1.357, 2.1.1.362, 2.1.1.60). Catalysed by [histone H3]-lysine9 N-trimethyltransferase SUV39H: 138336160; [histone H3]-lysine9 N-trimethyltransferase EHMT: 138320408; [histone H3]-lysine4 N-trimethyltransferase SETD1: 138331963; [histone H3]-lysine36 N-dimethyltransferase NSD2: 138311482; [histone H3]-lysine4/36 N-trimethyltransferase SMYD: 138320732; [histone H4]-N-methyl-L-lysine20 N-methyltransferase: 138329321; [histone H3]-lysine27 N-trimethyltransferase EZH2: 138310246; [histone H3]-lysine36 N-dimethyltransferase SETMAR: 138304924; calmodulin-lysine N-methyltransferase: 138317994; [histone H3]-lysine4 N-trimethyltransferase PRDM7/9: 138305435.
  Protein N6,N6-dimethyl-L-lysine <=> Protein N6,N6,N6-trimethyl-L-lysine. S-Adenosyl-L-methionine + Protein N6,N6-dimethyl-L-lysine <=> S-Adenosyl-L-homocysteine + Protein N6,N6,N6-trimethyl-L-lysine (R04867, EC 2.1.1.354, 2.1.1.355, 2.1.1.356, 2.1.1.366, 2.1.1.60). Catalysed by [histone H3]-lysine9 N-trimethyltransferase SUV39H: 138336160; [histone H3]-lysine9 N-trimethyltransferase EHMT: 138320408; [histone H3]-N6,N6-dimethyl-lysine9 N-methyltransferase: 138328962; [histone H3]-lysine4 N-trimethyltransferase SETD1: 138331963; [histone H3]-lysine36 N-dimethyltransferase NSD2: 138311482; [histone H3]-lysine4/36 N-trimethyltransferase SMYD: 138320732; [histone H3]-lysine27 N-trimethyltransferase EZH2: 138310246; calmodulin-lysine N-methyltransferase: 138317994; [histone H3]-lysine4 N-trimethyltransferase PRDM7/9: 138305435.
  Glutaminyl-tRNA <=> L-Glutamyl-tRNA(Gln). Glutaminyl-tRNA + L-Glutamate + Orthophosphate + ADP <=> L-Glutamyl-tRNA(Gln) + L-Glutamine + ATP + H2O (R03905, EC 6.3.5.7). Catalysed by aspartyl-tRNA(Asn)/glutamyl-tRNA(Gln) amidotransferase subunit A: 138331225; aspartyl-tRNA(Asn)/glutamyl-tRNA(Gln) amidotransferase subunit B: 138327417; aspartyl-tRNA(Asn)/glutamyl-tRNA(Gln) amidotransferase subunit C: 138332240.
  3-Hydroxyisovaleryl-CoA <=> 3-Methylcrotonyl-CoA. 3-Hydroxyisovaleryl-CoA <=> 3-Methylcrotonyl-CoA + H2O (R04137, EC 4.2.1.17). Catalysed by enoyl-CoA hydratase: 138323622; enoyl-CoA hydratase / 3-hydroxyacyl-CoA dehydrogenase / 3,2-trans-enoyl-CoA isomerase: 138314499.
  2-Acyl-1-alkyl-sn-glycero-3-phosphate <=> 1-Alkyl-2-acylglycerol. 2-Acyl-1-alkyl-sn-glycero-3-phosphate + H2O <=> 1-Alkyl-2-acylglycerol + Orthophosphate (R04162, EC 3.1.3.4). Catalysed by phospholipid phosphatase: 138310487, 138321091, 138325274, 138325595, 138329982.
  Globoside <=> alpha-D-Galactosyl-(1->4)-beta-D-galactosyl-(1->4)-beta-D-glucosyl-(1<->1)-ceramide. alpha-D-Galactosyl-(1->4)-beta-D-galactosyl-(1->4)-beta-D-glucosyl-(1<->1)-ceramide + N-Acetyl-D-galactosamine <=> Globoside + H2O (R04184, EC 3.2.1.52). Catalysed by hexosaminidase: 138305828, 138311666, 138315351, 138315604, 138315606, 138315929, 138329665, 138333884, 138334322.
  (2S,3S)-3-Hydroxy-2-methylbutanoyl-CoA <=> 2-Methylacetoacetyl-CoA. (2S,3S)-3-Hydroxy-2-methylbutanoyl-CoA + NAD+ <=> 2-Methylacetoacetyl-CoA + NADH + H+ (R04203, EC 1.1.1.178, 1.1.1.35). Catalysed by 3-hydroxyacyl-CoA dehydrogenase: 138324124; enoyl-CoA hydratase / 3-hydroxyacyl-CoA dehydrogenase / 3,2-trans-enoyl-CoA isomerase: 138314499; 3-hydroxyacyl-CoA dehydrogenase / 3-hydroxy-2-methylbutyryl-CoA dehydrogenase: 138336929.
  (2S,3S)-3-Hydroxy-2-methylbutanoyl-CoA <=> 2-Methylbut-2-enoyl-CoA. (2S,3S)-3-Hydroxy-2-methylbutanoyl-CoA <=> 2-Methylbut-2-enoyl-CoA + H2O (R04204, EC 4.2.1.17). Catalysed by enoyl-CoA hydratase: 138323622; enoyl-CoA hydratase / 3-hydroxyacyl-CoA dehydrogenase / 3,2-trans-enoyl-CoA isomerase: 138314499.
  2-Methylbut-2-enoyl-CoA <=> (S)-2-Methylbutanoyl-CoA. (S)-2-Methylbutanoyl-CoA + Acceptor <=> 2-Methylbut-2-enoyl-CoA + Reduced acceptor (R03172, EC 1.3.8.1, 1.3.8.5, 1.3.8.7). Catalysed by butyryl-CoA dehydrogenase: 138332365; acyl-CoA dehydrogenase: 138321746; short-chain 2-methylacyl-CoA dehydrogenase: 138335314.
  2-Aminoethylphosphonate <=> CMP-2-aminoethylphosphonate. CTP + 2-Aminoethylphosphonate <=> Diphosphate + CMP-2-aminoethylphosphonate (R04247, EC 2.7.7.14). Catalysed by ethanolamine-phosphate cytidylyltransferase: 138324129.
  CMP-2-aminoethylphosphonate <=> Diacylglyceryl-2-aminoethylphosphonate. CMP-2-aminoethylphosphonate + 1,2-Diacyl-sn-glycerol <=> CMP + Diacylglyceryl-2-aminoethylphosphonate (R04920, EC 2.7.8.1). Catalysed by ethanolaminephosphotransferase: 138324995; choline/ethanolamine phosphotransferase: 138330176.
  trans-3-Hydroxy-L-proline <=> 1-Pyrroline-2-carboxylate. trans-3-Hydroxy-L-proline <=> 1-Pyrroline-2-carboxylate + H2O (R04374, EC 4.2.1.77). Catalysed by trans-L-3-hydroxyproline dehydratase: 138318113, 138318114.
  O-1-Alk-1-enyl-2-acyl-sn-glycero-3-phosphoethanolamine <=> 1-Alkyl-2-acylglycerophosphoethanolamine. 1-Alkyl-2-acylglycerophosphoethanolamine + 2 Ferrocytochrome b5 + Oxygen + 2 H+ <=> O-1-Alk-1-enyl-2-acyl-sn-glycero-3-phosphoethanolamine + 2 Ferricytochrome b5 + 2 H2O (R04571, EC 1.14.19.77). Catalysed by plasmanylethanolamine desaturase: 138315292.
  O-1-Alk-1-enyl-2-acyl-sn-glycero-3-phosphoethanolamine <=> 1-Alkenyl-2-acylglycerol. O-1-Alk-1-enyl-2-acyl-sn-glycero-3-phosphoethanolamine + CMP <=> 1-Alkenyl-2-acylglycerol + CDP-ethanolamine (R07384, EC 2.7.8.1). Catalysed by ethanolaminephosphotransferase: 138324995; choline/ethanolamine phosphotransferase: 138330176.
  O-1-Alk-1-enyl-2-acyl-sn-glycero-3-phosphoethanolamine <=> 2-Acyl-1-(1-alkenyl)-sn-glycero-3-phosphate. O-1-Alk-1-enyl-2-acyl-sn-glycero-3-phosphoethanolamine + H2O <=> 2-Acyl-1-(1-alkenyl)-sn-glycero-3-phosphate + Ethanolamine (R07385, EC 3.1.4.4). Catalysed by phospholipase D1/2: 138330549.
  Phosphatidylinositol-3,4,5-trisphosphate <=> 1-Phosphatidyl-D-myo-inositol 4,5-bisphosphate. Phosphatidylinositol-3,4,5-trisphosphate + H2O <=> 1-Phosphatidyl-D-myo-inositol 4,5-bisphosphate + Orthophosphate (R04513, EC 3.1.3.67). Catalysed by phosphatidylinositol-3,4,5-trisphosphate 3-phosphatase and dual-specificity protein phosphatase PTEN: 138322651.
  Phosphatidylinositol-3,4,5-trisphosphate <=> 1-Phosphatidyl-D-myo-inositol 4,5-bisphosphate. ATP + 1-Phosphatidyl-D-myo-inositol 4,5-bisphosphate <=> ADP + Phosphatidylinositol-3,4,5-trisphosphate (R04545, EC 2.7.1.153). Catalysed by phosphatidylinositol-4,5-bisphosphate 3-kinase catalytic subunit alpha/beta/delta: 138318359, 138320646.
  D-Galactosyl-N-acetyl-D-galactosaminyl-(N-acetylneuraminyl)-D-galactosyl-D-glucosylceramide <=> N-Acetyl-D-galactosaminyl-(N-acetylneuraminyl)-D-galactosyl-D-glucosylceramide. D-Galactosyl-N-acetyl-D-galactosaminyl-(N-acetylneuraminyl)-D-galactosyl-D-glucosylceramide + H2O <=> N-Acetyl-D-galactosaminyl-(N-acetylneuraminyl)-D-galactosyl-D-glucosylceramide + D-Galactose (R04633, EC 3.2.1.23). Catalysed by beta-galactosidase: 138314869, 138314870, 138314871.
  N-Acetyl-D-galactosaminyl-(N-acetylneuraminyl)-D-galactosyl-D-glucosylceramide <=> GM3. N-Acetyl-D-galactosaminyl-(N-acetylneuraminyl)-D-galactosyl-D-glucosylceramide + H2O <=> GM3 + N-Acetyl-D-galactosamine (R04586, EC 3.2.1.52). Catalysed by hexosaminidase: 138305828, 138311666, 138315351, 138315604, 138315606, 138315929, 138329665, 138333884, 138334322.
